A KEGG organism pathway
Organism: Vibrio cholerae O49 1154-74 (Prokaryotes > Bacteria > other Gammaproteobacteria > Vibrio)
Genes are placed on KEGG's reference pathway by orthology. The organism may not use every step.

Genes
* secY (VAA049_321): preprotein translocase, SecY subunit [K03076]
* secE (VAA049_3371): preprotein translocase, SecE subunit [K03073]
* secG (VAA049_3053): preprotein translocase, SecG subunit [K03075]
* secD (VAA049_2255): export membrane protein SecD [K03072]
* secD (VAA049_2954): export membrane protein SecD [K03072]
* secF (VAA049_2256): export membrane protein SecF [K03074]
* secF (VAA049_2953): export membrane protein SecF [K03074]
* yajC (VAA049_2955): preprotein translocase, YajC subunit [K03210]
* yidC (VAA049_3567): Preprotein translocase subunit YidC [K03217]
* secA (VAA049_499): preprotein translocase, SecA subunit [K03070; EC 7.4.2.8]
* secB (VAA049_249): protein-export chaperone SecB [K03071]
* ffh (VAA049_3128): signal recognition particle protein [K03106; EC 3.6.5.4]
* ftsY (VAA049_125): signal recognition particle-docking protein FtsY [K03110]
* tatA (VAA049_2411): twin arginine-targeting translocase, TatA/E family protein [K03116]
* tatA (VAA049_77): twin arginine-targeting translocase, TatA/E family protein [K03116]
* tatB (VAA049_78): twin arginine-targeting protein translocase TatB [K03117]
* tatC (VAA049_79): twin arginine-targeting protein translocase TatC [K03118]
* lepB (VAA049_433): signal peptidase I [K03100; EC 3.4.21.89]
* lspA (VAA049_3009): signal peptidase II [K03101; EC 3.4.23.36]

Name of this pathway: Protein export - Vibrio cholerae O49 1154-74
KEGG pathway vcx03060
Class: Genetic Information Processing > Folding, sorting and degradation
